Pathway: Metabolic pathways - Polymorphum gilvum (part 2 of 9)
KEGG pathway pgv01100
Organism: Polymorphum gilvum (Prokaryotes > Bacteria > Alphaproteobacteria > Polymorphum)
Derived from the reference map by orthology, which does not show that the pathway is active here.

Lysine biosynthesis, succinyl-DAP pathway, aspartate => lysine (module M00016, complete in this genome)
(9) meso-2,6-Diaminoheptanedioate <=> L-Lysine. meso-2,6-Diaminoheptanedioate <=> L-Lysine + CO2 (R00451, EC 4.1.1.20). Catalysed by diaminopimelate decarboxylase: SL003B_0125.

Leucine degradation, leucine => acetoacetate + acetyl-CoA (module M00036, complete in this genome)
(1) L-Leucine <=> 4-Methyl-2-oxopentanoate. L-Leucine + 2-Oxoglutarate <=> 4-Methyl-2-oxopentanoate + L-Glutamate (R01090, EC 2.6.1.42). Catalysed by branched-chain amino acid aminotransferase: SL003B_1205, ilvE, SL003B_2978.
(2) 4-Methyl-2-oxopentanoate + Enzyme N6-(lipoyl)lysine => [Dihydrolipoyllysine-residue (2-methylpropanoyl)transferase] S-(3-methylbutanoyl)dihydrolipoyllysine. 4-Methyl-2-oxopentanoate + Thiamin diphosphate <=> 3-Methyl-1-hydroxybutyl-ThPP + CO2 (R07601, EC 1.2.4.4). Catalysed by 2-oxoisovalerate dehydrogenase E1 component subunit alpha: SL003B_1082; 2-oxoisovalerate dehydrogenase E1 component subunit beta: SL003B_1083; 2-oxoisovalerate dehydrogenase E1 component: SL003B_1092. Then: 3-Methyl-1-hydroxybutyl-ThPP + Enzyme N6-(lipoyl)lysine <=> [Dihydrolipoyllysine-residue (2-methylpropanoyl)transferase] S-(3-methylbutanoyl)dihydrolipoyllysine + Thiamin diphosphate (R07602, EC 1.2.4.4). Catalysed by 2-oxoisovalerate dehydrogenase E1 component subunit alpha: SL003B_1082; 2-oxoisovalerate dehydrogenase E1 component subunit beta: SL003B_1083; 2-oxoisovalerate dehydrogenase E1 component: SL003B_1092.
(3) [Dihydrolipoyllysine-residue (2-methylpropanoyl)transferase] S-(3-methylbutanoyl)dihydrolipoyllysine <=> 3-Methylbutanoyl-CoA + Enzyme N6-(dihydrolipoyl)lysine. 3-Methylbutanoyl-CoA + Enzyme N6-(dihydrolipoyl)lysine <=> CoA + [Dihydrolipoyllysine-residue (2-methylpropanoyl)transferase] S-(3-methylbutanoyl)dihydrolipoyllysine (R04097, EC 2.3.1.168). Catalysed by 2-oxoisovalerate dehydrogenase E2 component (dihydrolipoyl transacylase): SL003B_1084.
(4) Enzyme N6-(dihydrolipoyl)lysine <=> Enzyme N6-(lipoyl)lysine. Reaction R07618 (SL003B_2318, SL003B_4229), as in step 6 of module M00009.
(5) From the product of step 3: 3-Methylbutanoyl-CoA <=> 3-Methylcrotonyl-CoA. 3-Methylbutanoyl-CoA + FAD <=> 3-Methylcrotonyl-CoA + FADH2 (R04095, EC 1.3.8.4, 1.3.8.7). Catalysed by acyl-CoA dehydrogenase: SL003B_0529, SL003B_1859, SL003B_3921, acd (SL003B_4159); isovaleryl-CoA dehydrogenase: SL003B_1805.
(6) 3-Methylcrotonyl-CoA <=> 3-Methylglutaconyl-CoA. ATP + 3-Methylcrotonyl-CoA + HCO3- <=> ADP + Orthophosphate + 3-Methylglutaconyl-CoA (R04138, EC 6.4.1.4). Catalysed by 3-methylcrotonyl-CoA carboxylase alpha subunit: SL003B_0384, purK (SL003B_1069); 3-methylcrotonyl-CoA carboxylase beta subunit: mccA (SL003B_0385), SL003B_1070.
(7) 3-Methylglutaconyl-CoA <=> (S)-3-Hydroxy-3-methylglutaryl-CoA. (S)-3-Hydroxy-3-methylglutaryl-CoA <=> 3-Methylglutaconyl-CoA + H2O (R02085, EC 4.2.1.18). Catalysed by methylglutaconyl-CoA hydratase: SL003B_0381.
(8) (S)-3-Hydroxy-3-methylglutaryl-CoA <=> Acetoacetate. (S)-3-Hydroxy-3-methylglutaryl-CoA <=> Acetyl-CoA + Acetoacetate (R01360, EC 4.1.3.4). Catalysed by hydroxymethylglutaryl-CoA lyase: SL003B_0382, SL003B_4087.

C5 isoprenoid biosynthesis, non-mevalonate pathway (module M00096, complete in this genome)
(1) D-Glyceraldehyde 3-phosphate + Pyruvate <=> 1-Deoxy-D-xylulose 5-phosphate. Pyruvate + D-Glyceraldehyde 3-phosphate <=> 1-Deoxy-D-xylulose 5-phosphate + CO2 (R05636, EC 2.2.1.7). Catalysed by 1-deoxy-D-xylulose-5-phosphate synthase: dxs (SL003B_3299).
(2) 1-Deoxy-D-xylulose 5-phosphate <=> 2-C-Methyl-D-erythritol 4-phosphate. 2-C-Methyl-D-erythritol 4-phosphate + NADP+ <=> 1-Deoxy-D-xylulose 5-phosphate + NADPH + H+ (R05688, EC 1.1.1.267). Catalysed by 1-deoxy-D-xylulose-5-phosphate reductoisomerase: SL003B_2099.
(3) 2-C-Methyl-D-erythritol 4-phosphate <=> 4-(Cytidine 5'-diphospho)-2-C-methyl-D-erythritol. 2-C-Methyl-D-erythritol 4-phosphate + CTP <=> 4-(Cytidine 5'-diphospho)-2-C-methyl-D-erythritol + Diphosphate (R05633, EC 2.7.7.60). Catalysed by 2-C-methyl-D-erythritol 4-phosphate cytidylyltransferase / 2-C-methyl-D-erythritol 2,4-cyclodiphosphate synthase: ispDF (SL003B_2310).
(4) 4-(Cytidine 5'-diphospho)-2-C-methyl-D-erythritol <=> 2-Phospho-4-(cytidine 5'-diphospho)-2-C-methyl-D-erythritol. 4-(Cytidine 5'-diphospho)-2-C-methyl-D-erythritol + ATP <=> 2-Phospho-4-(cytidine 5'-diphospho)-2-C-methyl-D-erythritol + ADP (R05634, EC 2.7.1.148). Catalysed by 4-diphosphocytidyl-2-C-methyl-D-erythritol kinase: SL003B_1610.
(5) 2-Phospho-4-(cytidine 5'-diphospho)-2-C-methyl-D-erythritol <=> 2-C-Methyl-D-erythritol 2,4-cyclodiphosphate. 2-Phospho-4-(cytidine 5'-diphospho)-2-C-methyl-D-erythritol <=> 2-C-Methyl-D-erythritol 2,4-cyclodiphosphate + CMP (R05637, EC 4.6.1.12). Catalysed by 2-C-methyl-D-erythritol 4-phosphate cytidylyltransferase / 2-C-methyl-D-erythritol 2,4-cyclodiphosphate synthase: ispDF.
(6) 2-C-Methyl-D-erythritol 2,4-cyclodiphosphate <=> 1-Hydroxy-2-methyl-2-butenyl 4-diphosphate. 2-C-Methyl-D-erythritol 2,4-cyclodiphosphate + 2 Reduced ferredoxin <=> 1-Hydroxy-2-methyl-2-butenyl 4-diphosphate + H2O + 2 Oxidized ferredoxin (R08689, EC 1.17.7.1). Catalysed by (E)-4-hydroxy-3-methylbut-2-enyl-diphosphate synthase: ispG (SL003B_0332). Alternatively: 1-Hydroxy-2-methyl-2-butenyl 4-diphosphate + H2O + Oxidized flavodoxin <=> 2-C-Methyl-D-erythritol 2,4-cyclodiphosphate + Reduced flavodoxin (R10859, EC 1.17.7.3). Catalysed by (E)-4-hydroxy-3-methylbut-2-enyl-diphosphate synthase: ispG.
(7) 1-Hydroxy-2-methyl-2-butenyl 4-diphosphate <=> Isopentenyl diphosphate. 1-Hydroxy-2-methyl-2-butenyl 4-diphosphate + 2 Reduced ferredoxin + 2 H+ <=> Isopentenyl diphosphate + 2 Oxidized ferredoxin + H2O (R05884, EC 1.17.7.4). Catalysed by 4-hydroxy-3-methylbut-2-en-1-yl diphosphate reductase: ispH (SL003B_3381).
(8) Isopentenyl diphosphate <=> Dimethylallyl diphosphate (R01123, EC 5.3.3.2). Catalysed by isopentenyl-diphosphate Delta-isomerase: idi (SL003B_2022).

Deoxyribonucleotide biosynthesis, ADP/GDP/CDP/UDP => dATP/dGTP/dCTP/dUTP (module M00053, complete in this genome)
(1) ADP <=> dADP. dADP + Thioredoxin disulfide + H2O <=> Thioredoxin + ADP (R02017, EC 1.17.4.1). Catalysed by ribonucleoside-diphosphate reductase alpha chain: nrdE (SL003B_1449), SL003B_2369, SL003B_2370; ribonucleoside-diphosphate reductase beta chain: nrdF (SL003B_1448).
(2) dADP <=> dATP. ATP + dADP <=> ADP + dATP (R01137, EC 2.7.4.6). Catalysed by nucleoside-diphosphate kinase: ndk (SL003B_2387).
(3) New starting compound: GDP <=> dGDP. dGDP + Thioredoxin disulfide + H2O <=> GDP + Thioredoxin (R02019, EC 1.17.4.1). Catalysed by ribonucleoside-diphosphate reductase alpha chain: nrdE, SL003B_2369, SL003B_2370; ribonucleoside-diphosphate reductase beta chain: nrdF.
(4) dGDP <=> dGTP. ATP + dGDP <=> ADP + dGTP (R01857, EC 2.7.4.6). Catalysed by nucleoside-diphosphate kinase: ndk.
(5) New starting compound: CDP <=> dCDP. dCDP + Thioredoxin disulfide + H2O <=> Thioredoxin + CDP (R02024, EC 1.17.4.1). Catalysed by ribonucleoside-diphosphate reductase alpha chain: nrdE, SL003B_2369, SL003B_2370; ribonucleoside-diphosphate reductase beta chain: nrdF.
(6) dCDP <=> dCTP. ATP + dCDP <=> ADP + dCTP (R02326, EC 2.7.4.6). Catalysed by nucleoside-diphosphate kinase: ndk.
(7) New starting compound: UDP <=> dUDP. dUDP + Thioredoxin disulfide + H2O <=> Thioredoxin + UDP (R02018, EC 1.17.4.1). Catalysed by ribonucleoside-diphosphate reductase alpha chain: nrdE, SL003B_2369, SL003B_2370; ribonucleoside-diphosphate reductase beta chain: nrdF.
(8) dUDP <=> dUTP. ATP + dUDP <=> ADP + dUTP (R02331, EC 2.7.4.6). Catalysed by nucleoside-diphosphate kinase: ndk.

Gluconeogenesis, oxaloacetate => fructose-6P (module M00003, complete in this genome)
(1) Oxaloacetate <=> Phosphoenolpyruvate. ATP + Oxaloacetate <=> ADP + Phosphoenolpyruvate + CO2 (R00341, EC 4.1.1.49). Catalysed by phosphoenolpyruvate carboxykinase (ATP): SL003B_4208.
(2) Phosphoenolpyruvate <=> 2-Phospho-D-glycerate. 2-Phospho-D-glycerate <=> Phosphoenolpyruvate + H2O (R00658, EC 4.2.1.11). Catalysed by enolase 1/2/3: eno (SL003B_2232).
(3) 2-Phospho-D-glycerate <=> 3-Phospho-D-glycerate (R01518, EC 5.4.2.11). Catalysed by 2,3-bisphosphoglycerate-dependent phosphoglycerate mutase: SL003B_4296.
(4) 3-Phospho-D-glycerate <=> 3-Phospho-D-glyceroyl phosphate. Reaction R01512 (pgk), as in step 2 of module M00165.
(5) 3-Phospho-D-glyceroyl phosphate <=> D-Glyceraldehyde 3-phosphate. Reaction R01061 (SL003B_0908), as in step 3 of module M00165.
(6) D-Glyceraldehyde 3-phosphate <=> Glycerone phosphate. Reaction R01015 (tpiA), as in step 4 of module M00165.
(7) Glycerone phosphate + D-Glyceraldehyde 3-phosphate <=> D-Fructose 1,6-bisphosphate. Reaction R01068 (SL003B_0904, SL003B_0989), as in step 5 of module M00165.
(8) D-Fructose 1,6-bisphosphate <=> D-Fructose 6-phosphate. Reaction R00762 (SL003B_0992, glpX), as in step 6 of module M00165.

Shikimate pathway, phosphoenolpyruvate + erythrose-4P => chorismate (module M00022, complete in this genome)
(1) Phosphoenolpyruvate + D-Erythrose 4-phosphate <=> 2-Dehydro-3-deoxy-D-arabino-heptonate 7-phosphate. Phosphoenolpyruvate + D-Erythrose 4-phosphate + H2O <=> 2-Dehydro-3-deoxy-D-arabino-heptonate 7-phosphate + Orthophosphate (R01826, EC 2.5.1.54). Catalysed by 3-deoxy-7-phosphoheptulonate synthase: SL003B_2750.
(2) 2-Dehydro-3-deoxy-D-arabino-heptonate 7-phosphate <=> 3-Dehydroquinate. 2-Dehydro-3-deoxy-D-arabino-heptonate 7-phosphate <=> 3-Dehydroquinate + Orthophosphate (R03083, EC 4.2.3.4). Catalysed by 3-dehydroquinate synthase: aroB (SL003B_0346).
(3) 3-Dehydroquinate <=> 3-Dehydroshikimate. 3-Dehydroquinate <=> 3-Dehydroshikimate + H2O (R03084, EC 4.2.1.10). Catalysed by 3-dehydroquinate dehydratase II: aroQ (SL003B_2045).
(4) 3-Dehydroshikimate <=> Shikimate. Shikimate + NADP+ <=> 3-Dehydroshikimate + NADPH + H+ (R02413, EC 1.1.1.25). Catalysed by shikimate dehydrogenase: SL003B_0069.
(5) Shikimate <=> Shikimate 3-phosphate. ATP + Shikimate <=> ADP + Shikimate 3-phosphate (R02412, EC 2.7.1.71). Catalysed by shikimate kinase: SL003B_0347.
(6) Shikimate 3-phosphate <=> 5-O-(1-Carboxyvinyl)-3-phosphoshikimate. Phosphoenolpyruvate + Shikimate 3-phosphate <=> Orthophosphate + 5-O-(1-Carboxyvinyl)-3-phosphoshikimate (R03460, EC 2.5.1.19). Catalysed by 3-phosphoshikimate 1-carboxyvinyltransferase: SL003B_4184.
(7) 5-O-(1-Carboxyvinyl)-3-phosphoshikimate <=> Chorismate. 5-O-(1-Carboxyvinyl)-3-phosphoshikimate <=> Chorismate + Orthophosphate (R01714, EC 4.2.3.5). Catalysed by chorismate synthase: SL003B_3314.

NAD biosynthesis, aspartate => quinolinate => NAD (module M00115, complete in this genome)
(1) L-Aspartate <=> Iminoaspartate. L-Aspartate + Oxygen <=> Iminoaspartate + Hydrogen peroxide (R00481, EC 1.4.3.16). Catalysed by L-aspartate oxidase: SL003B_3338. Alternatively: L-Aspartate + NAD+ <=> Iminoaspartate + NADH + H+ (R07410, EC 1.4.1.21). Catalysed by aspartate dehydrogenase: SL003B_1871. Alternatively: L-Aspartate + NADP+ <=> Iminoaspartate + NADPH + H+ (R07407, EC 1.4.1.21). Catalysed by aspartate dehydrogenase: SL003B_1871.
(2) Iminoaspartate <=> Quinolinate. Quinolinate + 2 H2O + Orthophosphate <=> Iminoaspartate + Glycerone phosphate (R04292, EC 2.5.1.72). Catalysed by quinolinate synthase: SL003B_3337.
(3) Quinolinate <=> Nicotinate D-ribonucleotide. Nicotinate D-ribonucleotide + Diphosphate + CO2 <=> Quinolinate + 5-Phospho-alpha-D-ribose 1-diphosphate (R03348, EC 2.4.2.19). Catalysed by nicotinate-nucleotide pyrophosphorylase (carboxylating): SL003B_3339.
(4) Nicotinate D-ribonucleotide <=> Deamino-NAD+. ATP + Nicotinate D-ribonucleotide <=> Diphosphate + Deamino-NAD+ (R03005, EC 2.7.7.18). Catalysed by nicotinate-nucleotide adenylyltransferase: nadD (SL003B_4151).
(5) Deamino-NAD+ <=> NAD+. ATP + Deamino-NAD+ + Ammonia <=> AMP + Diphosphate + NAD+ (R00189, EC 6.3.1.5). Catalysed by NAD+ synthase: SL003B_2748.

UDP-MurNAc biosynthesis, Fru-6P => UDP-MurNAc (module M00995, complete in this genome)
(1) D-Fructose 6-phosphate <=> D-Glucosamine 6-phosphate. L-Glutamine + D-Fructose 6-phosphate <=> L-Glutamate + D-Glucosamine 6-phosphate (R00768, EC 2.6.1.16). Catalysed by glutamine---fructose-6-phosphate transaminase (isomerizing): SL003B_2328.
(2) D-Glucosamine 6-phosphate <=> alpha-D-Glucosamine 1-phosphate. alpha-D-Glucosamine 1-phosphate <=> D-Glucosamine 6-phosphate (R02060, EC 5.4.2.10). Catalysed by phosphoglucosamine mutase: glmM (SL003B_0929).
(3) alpha-D-Glucosamine 1-phosphate <=> N-Acetyl-alpha-D-glucosamine 1-phosphate. Acetyl-CoA + alpha-D-Glucosamine 1-phosphate <=> CoA + N-Acetyl-alpha-D-glucosamine 1-phosphate (R05332, EC 2.3.1.157). Catalysed by bifunctional UDP-N-acetylglucosamine pyrophosphorylase / glucosamine-1-phosphate N-acetyltransferase: glmU (SL003B_2329).
(4) N-Acetyl-alpha-D-glucosamine 1-phosphate <=> UDP-N-acetyl-alpha-D-glucosamine. UTP + N-Acetyl-alpha-D-glucosamine 1-phosphate <=> Diphosphate + UDP-N-acetyl-alpha-D-glucosamine (R00416, EC 2.7.7.23). Catalysed by bifunctional UDP-N-acetylglucosamine pyrophosphorylase / glucosamine-1-phosphate N-acetyltransferase: glmU.
(5) UDP-N-acetyl-alpha-D-glucosamine <=> UDP-N-acetyl-3-(1-carboxyvinyl)-D-glucosamine. Phosphoenolpyruvate + UDP-N-acetyl-alpha-D-glucosamine <=> UDP-N-acetyl-3-(1-carboxyvinyl)-D-glucosamine + Orthophosphate (R00660, EC 2.5.1.7). Catalysed by UDP-N-acetylglucosamine 1-carboxyvinyltransferase: SL003B_3106.
(6) UDP-N-acetyl-3-(1-carboxyvinyl)-D-glucosamine <=> UDP-N-acetylmuramate. UDP-N-acetylmuramate + NAD+ <=> UDP-N-acetyl-3-(1-carboxyvinyl)-D-glucosamine + NADH + H+ (R03191, EC 1.3.1.98). Catalysed by UDP-N-acetylmuramate dehydrogenase: murB (SL003B_1349). Alternatively: UDP-N-acetylmuramate + NADP+ <=> UDP-N-acetyl-3-(1-carboxyvinyl)-D-glucosamine + NADPH + H+ (R03192, EC 1.3.1.98). Catalysed by UDP-N-acetylmuramate dehydrogenase: murB.

Tryptophan biosynthesis, chorismate => tryptophan (module M00023, complete in this genome)
(1) Chorismate <=> Anthranilate. Chorismate + Ammonia <=> Anthranilate + Pyruvate + H2O (R00985, EC 4.1.3.27). Catalysed by anthranilate synthase: trpE (SL003B_2542). Alternatively: Chorismate + L-Glutamine <=> Anthranilate + Pyruvate + L-Glutamate (R00986, EC 4.1.3.27). Catalysed by anthranilate synthase: trpE.
(2) Anthranilate <=> N-(5-Phospho-D-ribosyl)anthranilate. N-(5-Phospho-D-ribosyl)anthranilate + Diphosphate <=> Anthranilate + 5-Phospho-alpha-D-ribose 1-diphosphate (R01073, EC 2.4.2.18). Catalysed by anthranilate phosphoribosyltransferase: trpD (SL003B_2184).
(3) N-(5-Phospho-D-ribosyl)anthranilate <=> 1-(2-Carboxyphenylamino)-1-deoxy-D-ribulose 5-phosphate (R03509, EC 5.3.1.24). Catalysed by phosphoribosylanthranilate isomerase: SL003B_0053.
(4) 1-(2-Carboxyphenylamino)-1-deoxy-D-ribulose 5-phosphate <=> Indoleglycerol phosphate. 1-(2-Carboxyphenylamino)-1-deoxy-D-ribulose 5-phosphate <=> Indoleglycerol phosphate + CO2 + H2O (R03508, EC 4.1.1.48). Catalysed by indole-3-glycerol phosphate synthase: trpC (SL003B_2183).
(5) Indoleglycerol phosphate <=> L-Tryptophan. L-Serine + Indoleglycerol phosphate <=> L-Tryptophan + D-Glyceraldehyde 3-phosphate + H2O (R02722, EC 4.2.1.20). Catalysed by tryptophan synthase alpha chain: SL003B_0050; tryptophan synthase beta chain: trpB (SL003B_0052).

Ornithine biosynthesis, glutamate => ornithine (module M00028, complete in this genome)
(1) L-Glutamate <=> N-Acetyl-L-glutamate. Acetyl-CoA + L-Glutamate <=> CoA + N-Acetyl-L-glutamate (R00259, EC 2.3.1.1). Catalysed by glutamate N-acetyltransferase / amino-acid N-acetyltransferase: argJ (SL003B_0461).
(2) N-Acetyl-L-glutamate <=> N-Acetyl-L-glutamate 5-phosphate. ATP + N-Acetyl-L-glutamate <=> ADP + N-Acetyl-L-glutamate 5-phosphate (R02649, EC 2.7.2.8). Catalysed by acetylglutamate kinase: SL003B_3637.
(3) N-Acetyl-L-glutamate 5-phosphate <=> N-Acetyl-L-glutamate 5-semialdehyde. N-Acetyl-L-glutamate 5-semialdehyde + Orthophosphate + NADP+ <=> N-Acetyl-L-glutamate 5-phosphate + NADPH + H+ (R03443, EC 1.2.1.38). Catalysed by N-acetyl-gamma-glutamyl-phosphate reductase: SL003B_0152.
(4) N-Acetyl-L-glutamate 5-semialdehyde <=> N-Acetylornithine. N-Acetylornithine + 2-Oxoglutarate <=> N-Acetyl-L-glutamate 5-semialdehyde + L-Glutamate (R02283, EC 2.6.1.11). Catalysed by acetylornithine/N-succinyldiaminopimelate aminotransferase: argD.
(5) N-Acetylornithine <=> L-Ornithine. N-Acetylornithine + H2O <=> Acetate + L-Ornithine (R00669, EC 3.5.1.16). Catalysed by acetylornithine deacetylase: argE (SL003B_2648). Alternatively: N-Acetylornithine + L-Glutamate <=> L-Ornithine + N-Acetyl-L-glutamate (R02282, EC 2.3.1.35). Catalysed by glutamate N-acetyltransferase / amino-acid N-acetyltransferase: argJ.

Pyrimidine degradation, uracil => beta-alanine, thymine => 3-aminoisobutanoate (module M00046, complete in this genome)
(1) Uracil <=> 5,6-Dihydrouracil. 5,6-Dihydrouracil + NAD+ <=> Uracil + NADH + H+ (R00977, EC 1.3.1.1). Catalysed by dihydropyrimidine dehydrogenase (NAD+) subunit PreT: SL003B_0744; dihydropyrimidine dehydrogenase (NAD+) subunit PreA: SL003B_0743.
(2) 5,6-Dihydrouracil <=> 3-Ureidopropionate. 5,6-Dihydrouracil + H2O <=> 3-Ureidopropionate (R02269, EC 3.5.2.2). Catalysed by dihydropyrimidinase: hydA (SL003B_2293).
(3) 3-Ureidopropionate <=> beta-Alanine. 3-Ureidopropionate + H2O <=> beta-Alanine + CO2 + Ammonia (R00905, EC 3.5.1.6). Catalysed by beta-ureidopropionase / N-carbamoyl-L-amino-acid hydrolase: SL003B_2291.
(4) New starting compound: Thymine <=> (R)-5,6-Dihydrothymine. (R)-5,6-Dihydrothymine + NAD+ <=> Thymine + NADH + H+ (R11026, EC 1.3.1.1). Catalysed by dihydropyrimidine dehydrogenase (NAD+) subunit PreT: SL003B_0744; dihydropyrimidine dehydrogenase (NAD+) subunit PreA: SL003B_0743.
(5) (R)-5,6-Dihydrothymine <=> (R)-3-Ureidoisobutyrate. (R)-5,6-Dihydrothymine + H2O <=> (R)-3-Ureidoisobutyrate (R03055, EC 3.5.2.2). Catalysed by dihydropyrimidinase: hydA.
(6) (R)-3-Ureidoisobutyrate <=> (R)-3-Amino-2-methylpropanoate. (R)-3-Ureidoisobutyrate + H2O <=> (R)-3-Amino-2-methylpropanoate + CO2 + Ammonia (R04666, EC 3.5.1.6). Catalysed by beta-ureidopropionase / N-carbamoyl-L-amino-acid hydrolase: SL003B_2291.

Threonine biosynthesis, aspartate => homoserine => threonine (module M00018, complete in this genome)
(1) L-Aspartate <=> 4-Phospho-L-aspartate. Reaction R00480 (SL003B_0473), as in step 1 of module M00016.
(2) 4-Phospho-L-aspartate <=> L-Aspartate 4-semialdehyde. Reaction R02291 (asd), as in step 2 of module M00016.
(3) L-Aspartate 4-semialdehyde <=> L-Homoserine. L-Homoserine + NAD+ <=> L-Aspartate 4-semialdehyde + NADH + H+ (R01773, EC 1.1.1.3). Catalysed by homoserine dehydrogenase: SL003B_2659. Alternatively: L-Homoserine + NADP+ <=> L-Aspartate 4-semialdehyde + NADPH + H+ (R01775, EC 1.1.1.3). Catalysed by homoserine dehydrogenase: SL003B_2659.
(4) L-Homoserine <=> O-Phospho-L-homoserine. ATP + L-Homoserine <=> ADP + O-Phospho-L-homoserine (R01771, EC 2.7.1.39). Catalysed by homoserine kinase type II: SL003B_3382.
(5) O-Phospho-L-homoserine <=> L-Threonine. O-Phospho-L-homoserine + H2O <=> L-Threonine + Orthophosphate (R01466, EC 4.2.3.1). Catalysed by threonine synthase: thrC (SL003B_3388).

Pyrimidine deoxyribonucleotide biosynthesis, UDP => dTTP (module M00938, complete in this genome)
(1) UDP <=> dUDP. Reaction R02018 (nrdE, SL003B_2369, SL003B_2370, nrdF), as in step 7 of module M00053.
(2) dUDP <=> dUTP. Reaction R02331 (ndk), as in step 8 of module M00053.
(3) dUTP <=> dUMP. dUTP + H2O <=> dUMP + Diphosphate (R02100, EC 3.6.1.23). Catalysed by dUTP diphosphatase: SL003B_0044.
(4) dUMP <=> dTMP. dUMP + 5,10-Methylenetetrahydrofolate <=> Dihydrofolate + dTMP (R02101, EC 2.1.1.45). Catalysed by thymidylate synthase: thyA (SL003B_1370).
(5) dTMP <=> dTDP. ATP + dTMP <=> ADP + dTDP (R02094, EC 2.7.4.9). Catalysed by dTMP kinase: tmk (SL003B_2280).
(6) dTDP <=> dTTP. ATP + dTDP <=> ADP + dTTP (R02093, EC 2.7.4.6). Catalysed by nucleoside-diphosphate kinase: ndk.

Adenine ribonucleotide degradation, AMP => Urate (module M00958, complete in this genome)
(1) AMP <=> IMP. Reaction R00181. No gene is listed for this step.
(2) IMP <=> Inosine. IMP + H2O <=> Inosine + Orthophosphate (R01126, EC 3.1.3.5). Catalysed by 5'/3'-nucleotidase: surE (SL003B_2199); 5'-nucleotidase / UDP-sugar diphosphatase: SL003B_3098.
(3) From the substrate of step 1: AMP <=> Adenosine. AMP + H2O <=> Adenosine + Orthophosphate (R00183, EC 3.1.3.5). Catalysed by 5'/3'-nucleotidase: surE; 5'-nucleotidase / UDP-sugar diphosphatase: SL003B_3098.
(4) Adenosine <=> Inosine. Adenosine + H2O <=> Inosine + Ammonia (R01560, EC 3.5.4.4). Catalysed by adenosine deaminase: SL003B_3682; purine-nucleoside/S-methyl-5'-thioadenosine phosphorylase / adenosine deaminase: SL003B_1194.
(5) Inosine <=> Hypoxanthine. Inosine + Orthophosphate <=> Hypoxanthine + alpha-D-Ribose 1-phosphate (R01863, EC 2.4.2.1). Catalysed by purine-nucleoside phosphorylase: SL003B_3687; purine-nucleoside/S-methyl-5'-thioadenosine phosphorylase / adenosine deaminase: SL003B_1194.
(6) Hypoxanthine <=> Xanthine. Hypoxanthine + NAD+ + H2O <=> Xanthine + NADH + H+ (R01768, EC 1.17.1.4). Catalysed by xanthine dehydrogenase small subunit: xdhA (SL003B_2248); xanthine dehydrogenase large subunit: SL003B_2249.
(7) Xanthine <=> Urate. Xanthine + NAD+ + H2O <=> Urate + NADH + H+ (R02103, EC 1.17.1.4). Catalysed by xanthine dehydrogenase small subunit: xdhA; xanthine dehydrogenase large subunit: SL003B_2249.

Guanine ribonucleotide biosynthesis, IMP => GDP,GTP (module M00050, complete in this genome)
(1) IMP <=> Xanthosine 5'-phosphate. IMP + NAD+ + H2O <=> Xanthosine 5'-phosphate + NADH + H+ (R01130, EC 1.1.1.205). Catalysed by IMP dehydrogenase: SL003B_2434.
(2) Xanthosine 5'-phosphate <=> GMP. ATP + Xanthosine 5'-phosphate + Ammonia <=> AMP + Diphosphate + GMP (R01230, EC 6.3.5.2). Catalysed by GMP synthase (glutamine-hydrolysing): guaA2 (SL003B_0404), guaA (SL003B_2430), SL003B_3485. Alternatively: ATP + Xanthosine 5'-phosphate + L-Glutamine + H2O <=> AMP + Diphosphate + GMP + L-Glutamate (R01231, EC 6.3.5.2). Catalysed by GMP synthase (glutamine-hydrolysing): guaA2, guaA, SL003B_3485.
(3) GMP <=> GDP. ATP + GMP <=> ADP + GDP (R00332, EC 2.7.4.8). Catalysed by guanylate kinase: gmk (SL003B_2399).
(4) GDP <=> GTP. ATP + GDP <=> ADP + GTP (R00330, EC 2.7.4.6). Catalysed by nucleoside-diphosphate kinase: ndk.

Pyrimidine ribonucleotide biosynthesis, UMP => UDP/UTP,CDP/CTP (module M00052, complete in this genome)
(1) UMP <=> UDP. ATP + UMP <=> ADP + UDP (R00158, EC 2.7.4.22). Catalysed by uridylate kinase: pyrH (SL003B_2095).
(2) UDP <=> UTP. ATP + UDP <=> ADP + UTP (R00156, EC 2.7.4.6). Catalysed by nucleoside-diphosphate kinase: ndk.
(3) UTP <=> CTP. ATP + UTP + Ammonia <=> ADP + Orthophosphate + CTP (R00571, EC 6.3.4.2). Catalysed by CTP synthase: pyrG (SL003B_2188). Alternatively: ATP + UTP + L-Glutamine + H2O <=> ADP + Orthophosphate + CTP + L-Glutamate (R00573, EC 6.3.4.2). Catalysed by CTP synthase: pyrG.
(4) CTP <=> CDP. ATP + CDP <=> ADP + CTP (R00570, EC 2.7.4.6). Catalysed by nucleoside-diphosphate kinase: ndk.

Glucuronate degradation, glucuronate => pyruvate + glyceraldehyde-3P (module M00061, complete in this genome)
(1) D-Glucuronate <=> D-Fructuronate (R01482, EC 5.3.1.12). Catalysed by glucuronate isomerase: SL003B_2441.
(2) D-Fructuronate <=> D-Mannonate. D-Mannonate + NAD+ <=> D-Fructuronate + NADH + H+ (R02454, EC 1.1.1.57). Catalysed by fructuronate reductase: SL003B_3203.
(3) D-Mannonate <=> 2-Dehydro-3-deoxy-D-gluconate. D-Mannonate <=> 2-Dehydro-3-deoxy-D-gluconate + H2O (R05606, EC 4.2.1.8). Catalysed by mannonate dehydratase: SL003B_2496, SL003B_3196.
(4) 2-Dehydro-3-deoxy-D-gluconate <=> 2-Dehydro-3-deoxy-6-phospho-D-gluconate. ATP + 2-Dehydro-3-deoxy-D-gluconate <=> ADP + 2-Dehydro-3-deoxy-6-phospho-D-gluconate (R01541, EC 2.7.1.45). Catalysed by 2-dehydro-3-deoxygluconokinase: SL003B_0454.
(5) 2-Dehydro-3-deoxy-6-phospho-D-gluconate <=> Pyruvate + D-Glyceraldehyde 3-phosphate. 2-Dehydro-3-deoxy-6-phospho-D-gluconate <=> D-Glyceraldehyde 3-phosphate + Pyruvate (R05605, EC 4.1.2.14). Catalysed by 2-dehydro-3-deoxyphosphogluconate aldolase / (4S)-4-hydroxy-2-oxoglutarate aldolase: eda (SL003B_1456).

Coenzyme A biosynthesis, pantothenate => CoA (module M00120, complete in this genome)
(1) Pantothenate <=> D-4'-Phosphopantothenate. ATP + Pantothenate <=> ADP + D-4'-Phosphopantothenate (R03018, EC 2.7.1.33). Catalysed by type I pantothenate kinase: SL003B_0015.
(2) D-4'-Phosphopantothenate <=> (R)-4'-Phosphopantothenoyl-L-cysteine. CTP + D-4'-Phosphopantothenate + L-Cysteine <=> CMP + Diphosphate + (R)-4'-Phosphopantothenoyl-L-cysteine (R04231, EC 6.3.2.5). Catalysed by phosphopantothenoylcysteine decarboxylase / phosphopantothenate---cysteine ligase: SL003B_0040.
(3) (R)-4'-Phosphopantothenoyl-L-cysteine <=> Pantetheine 4'-phosphate. (R)-4'-Phosphopantothenoyl-L-cysteine <=> Pantetheine 4'-phosphate + CO2 (R03269, EC 4.1.1.36). Catalysed by phosphopantothenoylcysteine decarboxylase / phosphopantothenate---cysteine ligase: SL003B_0040.
(4) Pantetheine 4'-phosphate <=> Dephospho-CoA. ATP + Pantetheine 4'-phosphate <=> Diphosphate + Dephospho-CoA (R03035, EC 2.7.7.3). Catalysed by pantetheine-phosphate adenylyltransferase: coaD (SL003B_2221).
(5) Dephospho-CoA <=> CoA. ATP + Dephospho-CoA <=> ADP + CoA (R00130, EC 2.7.1.24). Catalysed by dephospho-CoA kinase: coaE (SL003B_0068).

Molybdenum cofactor biosynthesis, GTP => molybdenum cofactor (module M00880, complete in this genome)
(1) GTP <=> (8S)-3',8-Cyclo-7,8-dihydroguanosine 5'-triphosphate. GTP + S-Adenosyl-L-methionine + Reduced acceptor <=> (8S)-3',8-Cyclo-7,8-dihydroguanosine 5'-triphosphate + 5'-Deoxyadenosine + L-Methionine + Acceptor (R09394, EC 4.1.99.22). Catalysed by GTP 3',8-cyclase: moaA (SL003B_2810).
(2) (8S)-3',8-Cyclo-7,8-dihydroguanosine 5'-triphosphate <=> Precursor Z. (8S)-3',8-Cyclo-7,8-dihydroguanosine 5'-triphosphate + H2O <=> Precursor Z + Diphosphate (R11372, EC 4.6.1.17). Catalysed by cyclic pyranopterin monophosphate synthase: SL003B_2182.
(3) Precursor Z <=> Molybdopterin. Precursor Z + 2 Thiocarboxy-[sulfur-carrier protein] <=> Molybdopterin + 2 Sulfur-carrier protein (R09395, EC 2.8.1.12). Catalysed by molybdopterin synthase catalytic subunit: SL003B_1207.
(4) Molybdopterin <=> Adenylated molybdopterin. ATP + Molybdopterin <=> Diphosphate + Adenylated molybdopterin (R09726, EC 2.7.7.75). Catalysed by molybdopterin adenylyltransferase: SL003B_3354.
(5) Adenylated molybdopterin <=> Molybdoenzyme molybdenum cofactor. Adenylated molybdopterin + Molybdate <=> Molybdoenzyme molybdenum cofactor + AMP + H2O (R09735, EC 2.10.1.1). Catalysed by molybdopterin molybdotransferase: SL003B_2181, moeA (SL003B_2817).

Adenine ribonucleotide biosynthesis, IMP => ADP,ATP (module M00049, complete in this genome)
(1) IMP <=> N6-(1,2-Dicarboxyethyl)-AMP. GTP + IMP + L-Aspartate <=> GDP + Orthophosphate + N6-(1,2-Dicarboxyethyl)-AMP (R01135, EC 6.3.4.4). Catalysed by adenylosuccinate synthase: SL003B_0934.
(2) N6-(1,2-Dicarboxyethyl)-AMP <=> AMP. N6-(1,2-Dicarboxyethyl)-AMP <=> Fumarate + AMP (R01083, EC 4.3.2.2). Catalysed by adenylosuccinate lyase: SL003B_1588.
(3) AMP <=> ADP. ATP + AMP <=> 2 ADP (R00127, EC 2.7.4.3). Catalysed by adenylate kinase: SL003B_1760.
(4) ADP <=> ATP. ATP + NDP <=> ADP + Nucleoside triphosphate (R00331, EC 2.7.4.6). Catalysed by nucleoside-diphosphate kinase: ndk.

C1-unit interconversion, prokaryotes (module M00140, complete in this genome)
(1) Tetrahydrofolate <=> 5,10-Methylenetetrahydrofolate. 5,10-Methylenetetrahydrofolate + Glycine + H2O <=> Tetrahydrofolate + L-Serine (R00945, EC 2.1.2.1). Catalysed by glycine hydroxymethyltransferase: glyA-3 (SL003B_0170), glyA (SL003B_1916).
(2) 5,10-Methylenetetrahydrofolate <=> 5,10-Methenyltetrahydrofolate. 5,10-Methylenetetrahydrofolate + NADP+ <=> 5,10-Methenyltetrahydrofolate + NADPH (R01220, EC 1.5.1.5). Catalysed by methylenetetrahydrofolate dehydrogenase (NADP+) / methenyltetrahydrofolate cyclohydrolase: SL003B_2794.
(3) 5,10-Methenyltetrahydrofolate <=> 10-Formyltetrahydrofolate. 5,10-Methenyltetrahydrofolate + H2O <=> 10-Formyltetrahydrofolate + H+ (R01655, EC 3.5.4.9). Catalysed by methylenetetrahydrofolate dehydrogenase (NADP+) / methenyltetrahydrofolate cyclohydrolase: SL003B_2794.
(4) 10-Formyltetrahydrofolate <=> Tetrahydrofolate. Tetrahydrofolate + Formate + ATP <=> ADP + Orthophosphate + 10-Formyltetrahydrofolate (R00943, EC 6.3.4.3). Catalysed by formate--tetrahydrofolate ligase: SL003B_2772.

Assimilatory sulfate reduction, sulfate => H2S (module M00176, complete in this genome)
(1) Sulfate <=> Adenylyl sulfate. ATP + Sulfate <=> Diphosphate + Adenylyl sulfate (R00529, EC 2.7.7.4). Catalysed by bifunctional enzyme CysN/CysC: SL003B_2708, SL003B_3045; sulfate adenylyltransferase subunit 2: SL003B_2709, SL003B_3046.
(2) Adenylyl sulfate <=> 3'-Phosphoadenylyl sulfate. ATP + Adenylyl sulfate <=> ADP + 3'-Phosphoadenylyl sulfate (R00509, EC 2.7.1.25). Catalysed by bifunctional enzyme CysN/CysC: SL003B_2708, SL003B_3045.
(3) 3'-Phosphoadenylyl sulfate <=> Sulfite. Thioredoxin + 3'-Phosphoadenylyl sulfate <=> Thioredoxin disulfide + Sulfite + Adenosine 3',5'-bisphosphate (R02021, EC 1.8.4.8). Catalysed by phosphoadenosine phosphosulfate reductase: SL003B_3531.
(4) Sulfite <=> Hydrogen sulfide. Hydrogen sulfide + 3 NADP+ + 3 H2O <=> Sulfite + 3 NADPH + 3 H+ (R00858, EC 1.8.1.2). Catalysed by sulfite reductase (NADPH) flavoprotein alpha-component: SL003B_2575, SL003B_4023; sulfite reductase (NADPH) hemoprotein beta-component: SL003B_3532.

Glycine cleavage system (module M00621, complete in this genome)
(1) Glycine + Lipoylprotein <=> [Protein]-S8-aminomethyldihydrolipoyllysine + CO2 (R03425, EC 1.4.4.2). Catalysed by glycine cleavage system P protein (glycine dehydrogenase) subunit 1: SL003B_3376; glycine cleavage system P protein (glycine dehydrogenase) subunit 2: SL003B_3375.
(2) [Protein]-S8-aminomethyldihydrolipoyllysine + Tetrahydrofolate <=> Dihydrolipoylprotein + 5,10-Methylenetetrahydrofolate + Ammonia (R04125, EC 2.1.2.10). Catalysed by glycine cleavage system T protein (aminomethyltransferase): SL003B_3379.
(3) Dihydrolipoylprotein <=> Lipoylprotein. Dihydrolipoylprotein + NAD+ <=> Lipoylprotein + NADH + H+ (R03815, EC 1.8.1.4). Catalysed by dihydrolipoyl dehydrogenase: SL003B_2318, SL003B_4229.
